Cardiolipin Biosynthesis CL(18:1(9Z)/16:1(9Z)/18:1(9Z)/18:1(11Z)) (SMP0028924, PW029801)

Organism: Homo sapiens
Category: Metabolic

Description
Cardiolipin (CL) is an important component of the inner mitochondrial membrane where it constitutes about 20% of the total lipid composition. It is essential for the optimal function of numerous enzymes that are involved in mitochondrial energy metabolism. (Wikipedia) Cardiolipin biosynthesis occurs mainly in the mitochondria, but there also exists an alternative synthesis route for CDP-diacylglycerol that takes place in the endoplasmic reticulum. This second route may supplement this pathway. All membrane-localized enzymes are coloured dark green in the image. First, dihydroxyacetone phosphate (or glycerone phosphate) from glycolysis is used by the cytosolic enzyme glycerol-3-phosphate dehydrogenase [NAD(+)] to synthesize sn-glycerol 3-phosphate. Second, the mitochondrial outer membrane enzyme glycerol-3-phosphate acyltransferase esterifies an acyl-group to the sn-1 position of sn-glycerol 3-phosphate to form 1-acyl-sn-glycerol 3-phosphate (lysophosphatidic acid or LPA). Third, the enzyme 1-acyl-sn-glycerol-3-phosphate acyltransferase converts LPA into phosphatidic acid (PA or 1,2-diacyl-sn-glycerol 3-phosphate) by esterifying an acyl-group to the sn-2 position of the glycerol backbone. PA is then transferred to the inner mitochondrial membrane to continue cardiolipin synthesis. Fourth, magnesium-dependent phosphatidate cytidylyltransferase catalyzes the conversion of PA into CDP-diacylglycerol. Fifth, CDP-diacylglycerol--glycerol-3-phosphate 3-phosphatidyltransferase synthesizes phosphatidylglycerophosphate (PGP). Sixth, phosphatidylglycerophosphatase and protein-tyrosine phosphatase dephosphorylates PGP to form phosphatidylglycerol (PG). Last, cardiolipin synthase catalyzes the synthesis of cardiolipin by transferring a phosphatidyl group from a second CDP-diacylglycerol to PG. It requires a divalent metal cation cofactor.

Proteins
Phosphatidate cytidylyltransferase 2 (CDS2, O95674); Cardiolipin synthase (CRLS1, Q9UJA2); CDP-diacylglycerol--glycerol-3-phosphate 3-phosphatidyltransferase, mitochondrial (PGS1, Q32NB8); Glycerol-3-phosphate acyltransferase 1, mitochondrial (GPAM, Q9HCL2); Glycerol-3-phosphate dehydrogenase [NAD(+)], cytoplasmic (GPD1, P21695); Phosphatidylglycerophosphatase and protein-tyrosine phosphatase 1 (PTPMT1, Q8WUK0); 1-acyl-sn-glycerol-3-phosphate acyltransferase epsilon (AGPAT5, Q9NUQ2)

Metabolites
CDP-DG(18:1(9Z)/16:1(9Z)); CDP-DG(18:1(9Z)/18:1(11Z)); CL(18:1(9Z)/16:1(9Z)/18:1(9Z)/18:1(11Z)); Coenzyme A; Cytidine monophosphate; Cytidine triphosphate; Dihydroxyacetone phosphate; Glycerol 3-phosphate; Hydrogen Ion; LPA(18:1(9Z)/0:0); NAD; NADH; Oleoyl-CoA; PA(18:1(9Z)/16:1(9Z)); PG(18:1(9Z)/16:1(9Z)); PGP(18:1(9Z)/16:1(9Z)); Palmitoleyl-CoA; Phosphate; Pyrophosphate; Water

Reactions and transport
1. NADH + Dihydroxyacetone phosphate + Hydrogen Ion => NAD + Glycerol 3-phosphate; catalysed by Glycerol-3-phosphate dehydrogenase [NAD(+)], cytoplasmic (GPD1)
2. Oleoyl-CoA + Glycerol 3-phosphate => Coenzyme A + LPA(18:1(9Z)/0:0); catalysed by Glycerol-3-phosphate acyltransferase 1, mitochondrial (GPAM)
3. LPA(18:1(9Z)/0:0) + Palmitoleyl-CoA => Coenzyme A + PA(18:1(9Z)/16:1(9Z)); catalysed by 1-acyl-sn-glycerol-3-phosphate acyltransferase epsilon (AGPAT5)
4. PA(18:1(9Z)/16:1(9Z)) + Cytidine triphosphate => CDP-DG(18:1(9Z)/16:1(9Z)) + Pyrophosphate; catalysed by Phosphatidate cytidylyltransferase 2 (CDS2); EC 2.7.7.41
5. CDP-DG(18:1(9Z)/16:1(9Z)) + Glycerol 3-phosphate => Cytidine monophosphate + PGP(18:1(9Z)/16:1(9Z)); catalysed by CDP-diacylglycerol--glycerol-3-phosphate 3-phosphatidyltransferase, mitochondrial (PGS1); EC 2.7.8.5
6. PGP(18:1(9Z)/16:1(9Z)) + Water => PG(18:1(9Z)/16:1(9Z)) + Phosphate; catalysed by Phosphatidylglycerophosphatase and protein-tyrosine phosphatase 1 (PTPMT1)
7. CDP-DG(18:1(9Z)/18:1(11Z)) + PG(18:1(9Z)/16:1(9Z)) => Cytidine monophosphate + CL(18:1(9Z)/16:1(9Z)/18:1(9Z)/18:1(11Z)); catalysed by Cardiolipin synthase (CRLS1)

Linked pathways
Glycolysis via Dihydroxyacetone phosphate

References
PMID 16678169, PMID 21173190, PMID 22409430, PMID 18238778, PMID 16460752, PMID 24549054, PMID 7772607, PMID 14702039, PMID 17974005